One subsystem of Path2Models BMID000000141187, a genome-scale metabolic model of Synechococcus sp. (strain CC9902): 1 reaction and 1 gene.
The model assigns no subsystems; reactions are grouped by the KEGG pathway of their KEGG reaction, so a group may be only a fragment of its pathway. Arrows are two-way because the pipeline did not curate directions.

- H2O + palmitoyl-CoA <=> H(+) + palmitate + CoA in the intracellular. Palmitoyl-CoA hydrolase (EC 3.1.2.2, 3.1.2.22), encoded by Syncc9902_0660.

Subsystem: Fatty acid elongation